Reactions with no subsystem in an organism or community that the file does not name (part 5 of 6)
Subsystem of Hyphomicrobium (asaldivar93/cobra), a genome-scale metabolic model of an organism or community that the file does not name. It holds 1153 reactions and 2648 genes.

735. _RXN1G_1053_Hyum
   a cis-delta19-3-oxo-C38:1-[acp] + Nicotinamide adenine dinucleotide phosphate - reduced + PROTON cy <=> a cis-delta19-3-hydroxyC38:1-[acp] + Nicotinamide adenine dinucleotide phosphate  (cytosol)
   Genes: G185E-5667

736. _RXN1G_1084_Hyum
   a cis-delta19-3-hydroxyC38:1-[acp] <=> a trans-delta2-cis-delta19-C38:2-[acp] + H2O  (cytosol)
   Genes: G185E-4778 or G185E-4777

737. _RXN1G_962_Hyum
   a trans-delta2-cis-delta17-C36:2-[acp] + Nicotinamide adenine dinucleotide - reduced + PROTON cy => a cis-delta17-C36:1-[acp] + Nicotinamide adenine dinucleotide  (cytosol)
   Genes: G185E-5668

738. _RXN1G_881_Hyum
   a cis-delta17-3-oxo-C36:1-[acp] + Nicotinamide adenine dinucleotide phosphate - reduced + PROTON cy <=> a cis-delta17-3-hydroxyC36:1-[acp] + Nicotinamide adenine dinucleotide phosphate  (cytosol)
   Genes: G185E-5667

739. _RXN1G_912_Hyum
   a cis-delta17-3-hydroxyC36:1-[acp] <=> a trans-delta2-cis-delta17-C36:2-[acp] + H2O  (cytosol)
   Genes: G185E-4778 or G185E-4777

740. _RXN1G_396_Hyum
   a trans-delta2-cis-delta15-C34:2-[acp] + Nicotinamide adenine dinucleotide - reduced + PROTON cy <=> a cis-delta15-C34:1-[acp] + Nicotinamide adenine dinucleotide  (cytosol)
   Genes: G185E-5668

741. _RXN1G_358_Hyum
   a cis-delta15-3-oxo-C34:1-[acp] + Nicotinamide adenine dinucleotide phosphate - reduced + PROTON cy <=> a cis-delta15-3-hydroxyC34:1-[acp] + Nicotinamide adenine dinucleotide phosphate  (cytosol)
   Genes: G185E-5667

742. _RXN1G_377_Hyum
   a cis-delta15-3-hydroxyC34:1-[acp] <=> a trans-delta2-cis-delta15-C34:2-[acp] + H2O  (cytosol)
   Genes: G185E-4778 or G185E-4777

743. _RXN1G_674_Hyum
   a trans-delta2-cis-delta15-C34:2-[acp] <=> a cis,cis-delta3,15-C34:2-[acp]  (cytosol)
   Genes: G185E-5308 or G185E-5309

744. _RXN1G_299_Hyum
   a trans-delta2-cis-delta13-C32:2-[acp] + Nicotinamide adenine dinucleotide - reduced + PROTON cy <=> a cis-delta13-C32:1-[acp] + Nicotinamide adenine dinucleotide  (cytosol)
   Genes: G185E-5668

745. _RXN1G_260_Hyum
   a cis-delta13-3-oxo-C32:1-[acp] + Nicotinamide adenine dinucleotide phosphate - reduced + PROTON cy <=> a cis-delta13-3-hydroxyC32:1-[acp] + Nicotinamide adenine dinucleotide phosphate  (cytosol)
   Genes: G185E-5667

746. _RXN1G_279_Hyum
   a cis-delta13-3-hydroxyC32:1-[acp] <=> a trans-delta2-cis-delta13-C32:2-[acp] + H2O  (cytosol)
   Genes: G185E-4778 or G185E-4777

747. _RXN1G_210_Hyum
   a trans-delta2-cis-delta11-C30:2-[acp] + Nicotinamide adenine dinucleotide - reduced + PROTON cy <=> a cis-delta11-C30:1-[acp] + Nicotinamide adenine dinucleotide  (cytosol)
   Genes: G185E-5668

748. _RXN1G_163_Hyum
   a cis-delta11-3-oxo-C30:1-[acp] + Nicotinamide adenine dinucleotide phosphate - reduced + PROTON cy <=> a cis-delta11-3-hydroxyC30:1-[acp] + Nicotinamide adenine dinucleotide phosphate  (cytosol)
   Genes: G185E-5667

749. _RXN1G_188_Hyum
   a cis-delta11-3-hydroxyC30:1-[acp] <=> a trans-delta2-cis-delta11-C30:2-[acp] + H2O  (cytosol)
   Genes: G185E-4778 or G185E-4777

750. _CTPSYN_RXN_Hyum
   ATP + UTP + L-Glutamine + H2O <=> 2 PROTON cy + ADP + Phosphate + CTP + L-Glutamate  (cytosol)
   Genes: EG10810 or BSU37150 or HS00585 or HS10382

751. _RXN_12195_Hyum
   H2O + CTP => PROTON cy + Phosphate + CDP  (cytosol)
   Genes: HS06064 or G-15527

752. _CDPREDUCT_RXN_Hyum
   CDP + Reduced thioredoxin => DCDP + Oxidized thioredoxin + H2O  (cytosol)
   Genes: G-12120 or G-12124 or G-12125 or HS10398 or HS09541 or AT3G23580 or AT2G21790 or YER070W or YGR180C or YJL026W or EG10661 or EG10660

753. _1848_RXN_Hyum
   3'-Phosphoadenylyl sulfate + Reduced thioredoxin <=> Adenosine 3',5'-bisphosphate + Oxidized thioredoxin + 2 PROTON cy + Sulfite  (cytosol)
   Genes: YPR167C or EG10189

754. _325_BISPHOSPHATE_NUCLEOTIDASE_RXN_Hyum
   Adenosine 3',5'-bisphosphate + H2O => Phosphate + AMP  (cytosol)
   Genes: EG10043

755. _THIOREDOXIN_REDUCT_NADPH_RXN_Hyum
   Oxidized thioredoxin + Nicotinamide adenine dinucleotide phosphate - reduced + PROTON cy => Reduced thioredoxin + Nicotinamide adenine dinucleotide phosphate  (cytosol)
   Genes: G-195 or G-11627 or EG11032

756. _UDPREDUCT_RXN_Hyum
   UDP + Reduced thioredoxin => DUDP + Oxidized thioredoxin + H2O  (cytosol)
   Genes: HS10398 or HS09541 or AT3G23580 or AT2G21790 or YER070W or YGR180C or YJL026W or EG10661 or EG10660

757. _ADPREDUCT_RXN_Hyum
   ADP + Reduced thioredoxin => DADP + Oxidized thioredoxin + H2O  (cytosol)
   Genes: HS10398 or HS09541 or AT3G23580 or AT2G21790 or YER070W or YGR180C or YJL026W or EG10661 or EG10660

758. _RXN0_747_Hyum
   ADP + Reduced-NrdH-Proteins <=> DADP + Oxidized-NrdH-Proteins + H2O  (cytosol)
   Genes: G-10550 or G-10551 or EG12381 or EG20257

759. _RXN0_748_Hyum
   GDP + Reduced-NrdH-Proteins <=> DGDP + Oxidized-NrdH-Proteins + H2O  (cytosol)
   Genes: G-10550 or G-10551 or EG12381 or EG20257

760. _GDPREDUCT_RXN_Hyum
   GDP + Reduced thioredoxin => DGDP + Oxidized thioredoxin + H2O  (cytosol)
   Genes: HS10398 or HS09541 or AT3G23580 or AT2G21790 or YER070W or YGR180C or YJL026W or EG10661 or EG10660

761. _RXN1G_285_Hyum
   a trans-delta2-cis-delta9-C28:2-[acp] + Nicotinamide adenine dinucleotide - reduced + PROTON cy <=> a cis-delta9-C28:1-[acp] + Nicotinamide adenine dinucleotide  (cytosol)
   Genes: G185E-5668

762. _RXN1G_240_Hyum
   a cis-delta9-3-oxo-C28:1-[acp] + Nicotinamide adenine dinucleotide phosphate - reduced + PROTON cy <=> a cis-delta9-3-hydroxyC28:1-[acp] + Nicotinamide adenine dinucleotide phosphate  (cytosol)
   Genes: G185E-5667

763. _RXN1G_266_Hyum
   a cis-delta9-3-hydroxyC28:1-[acp] <=> a trans-delta2-cis-delta9-C28:2-[acp] + H2O  (cytosol)
   Genes: G185E-4778 or G185E-4777

764. _RXN1G_37_Hyum
   a trans-delta2-cis-delta7-C26:2-[acp] + Nicotinamide adenine dinucleotide - reduced + PROTON cy <=> a cis-delta7-C26:1-[acp] + Nicotinamide adenine dinucleotide  (cytosol)
   Genes: G185E-5668

765. _RXN1G_364_Hyum
   a cis-delta7-3-oxo-C26:1-[acp] + Nicotinamide adenine dinucleotide phosphate - reduced + PROTON cy <=> a cis-delta7-3-hydroxyC26:1-[acp] + Nicotinamide adenine dinucleotide phosphate  (cytosol)
   Genes: G185E-5667

766. _RXN1G_420_Hyum
   a cis-delta7-3-hydroxyC26:1-[acp] <=> a trans-delta2-cis-delta7-C26:2-[acp] + H2O  (cytosol)
   Genes: G185E-4778 or G185E-4777

767. _RXN1G_171_Hyum
   a trans-delta2-cis-delta5-C24:2-[acp] + Nicotinamide adenine dinucleotide - reduced + PROTON cy <=> a cis-delta5-C24:1-[acp] + Nicotinamide adenine dinucleotide  (cytosol)
   Genes: G185E-5668

768. _RXN1G_72_Hyum
   a cis-delta5-3-oxo-C24:1-[acp] + Nicotinamide adenine dinucleotide phosphate - reduced + PROTON cy <=> a cis-delta5-3-hydroxyC24:1-[acp] + Nicotinamide adenine dinucleotide phosphate  (cytosol)
   Genes: G185E-5667

769. _RXN1G_27_Hyum
   a cis-delta5-3-hydroxyC24:1-[acp] <=> a trans-delta2-cis-delta5-C24:2-[acp] + H2O  (cytosol)
   Genes: G185E-4778 or G185E-4777

770. _RXN1G_526_Hyum
   a trans-tetracos-2-enoyl-[acp] + Nicotinamide adenine dinucleotide - reduced + PROTON cy <=> Lignoceroyl-ACPs + Nicotinamide adenine dinucleotide  (cytosol)
   Genes: G185E-6762

771. _RXN1G_508_Hyum
   3-oxo-lignoceroyl-ACPs + Nicotinamide adenine dinucleotide phosphate - reduced + PROTON cy <=> R-3-hydroxylignoceroyl-ACPs + Nicotinamide adenine dinucleotide phosphate  (cytosol)
   Genes: G185E-6762

772. _RXN1G_517_Hyum
   R-3-hydroxylignoceroyl-ACPs <=> a trans-tetracos-2-enoyl-[acp] + H2O  (cytosol)
   Genes: G185E-6762

773. _RXN1G_499_Hyum
   Behenoyl-ACPs + Malonyl-CoA + PROTON cy <=> 3-oxo-lignoceroyl-ACPs + CO2 + Coenzyme A  (cytosol)
   Genes: G185E-6762

774. _RXN1G_488_Hyum
   a trans-docos-2-enoyl-[acp] + Nicotinamide adenine dinucleotide - reduced + PROTON cy <=> Behenoyl-ACPs + Nicotinamide adenine dinucleotide  (cytosol)
   Genes: G185E-6762

775. _NICONUCADENYLYLTRAN_RXN_Hyum
   Nicotinate D-ribonucleotide + ATP + PROTON cy <=> Deamino-NAD+ + Diphosphate  (cytosol)
   Genes: YGR010W or YLR328W or HS10701 or HS08173 or HS08953 or G6350

776. _NAD_SYNTH_NH3_RXN_Hyum
   Ammonia + ATP + Deamino-NAD+ => PROTON cy + AMP + Diphosphate + Nicotinamide adenine dinucleotide  (cytosol)
   Genes: EG10663

777. _QUINOPRIBOTRANS_RXN_Hyum
   2 PROTON cy + 5-Phospho-alpha-D-ribose 1-diphosphate + Quinolinate => CO2 + Nicotinate D-ribonucleotide + Diphosphate  (cytosol)
   Genes: YFR047C or G-9689 or G-9690 or AT2G01350 or HS02508 or EG11546

778. _DMBPPRIBOSYLTRANS_RXN_Hyum
   Nicotinate D-ribonucleotide + 5,6-Dimethylbenzimidazole => N1-(5-Phospho-alpha-D-ribosyl)-5,6-dimethylbenzimidazole + Nicotinate + PROTON cy  (cytosol)
   Genes: G-10055 or G-10080 or G-44074 or G-44075

779. _NICOTINATEPRIBOSYLTRANS_RXN_Hyum
   Nicotinate + 5-Phospho-alpha-D-ribose 1-diphosphate + ATP + H2O => Nicotinate D-ribonucleotide + Diphosphate + ADP + Phosphate  (cytosol)
   Genes: YOR209C or EG10742

780. _RIBOFLAVINSYNDEAM_RXN_Hyum
   PROTON cy + H2O + 2,5-Diamino-6-(ribosylamino)-4-(3H)-pyrimidinone 5'-phosphate <=> 5-Amino-6-(5'-phosphoribosylamino)uracil + Ammonia  (cytosol)
   Genes: AT4G20960 or G-58287 or EG11321

781. _RIBOFLAVINSYNREDUC_RXN_Hyum
   5-Amino-6-(5'-phosphoribosylamino)uracil + Nicotinamide adenine dinucleotide phosphate - reduced + PROTON cy <=> 5-Amino-6-(5'-phosphoribitylamino)uracil + Nicotinamide adenine dinucleotide phosphate  (cytosol)
   Genes: G-15493 or G-58287 or EG11321

782. _RIBOPHOSPHAT_RXN_Hyum
   5-Amino-6-(5'-phosphoribitylamino)uracil + H2O => 4-(1-D-Ribitylamino)-5-aminouracil + Phosphate  (cytosol)
   Genes: BSU04040 or G6442 or EG11202

783. _LUMAZINESYN_RXN_Hyum
   4-(1-D-Ribitylamino)-5-aminouracil + 3,4-dihydroxy-2-butanone 4-phosphate => 6,7-Dimethyl-8-(1-D-ribityl)lumazine + PROTON cy + Phosphate + 2 H2O  (cytosol)
   Genes: YOL143C or G-11173 or G-11176 or AT2G44050 or EG11322

784. _RIBOFLAVIN_SYN_RXN_Hyum
   2 6,7-Dimethyl-8-(1-D-ribityl)lumazine + PROTON cy => 4-(1-D-Ribitylamino)-5-aminouracil + Riboflavin  (cytosol)
   Genes: YBR256C or G-11171 or G-11175 or AT2G20690 or EG11406

785. _RIBOFLAVINKIN_RXN_Hyum
   Riboflavin + ATP <=> FMN + ADP + PROTON cy  (cytosol)
   Genes: YDR236C or G-11174 or AT4G21470 or HS05938 or EG11079

786. _FADSYN_RXN_Hyum
   FMN + ATP + PROTON cy <=> Flavin adenine dinucleotide oxidized + Diphosphate  (cytosol)
   Genes: YDL045C or G-11174 or AT4G21470 or HS08520 or G-12754 or EG11079

787. _FMNREDUCT_RXN_Hyum
   FMN + Nicotinamide adenine dinucleotide - reduced + 2 PROTON cy <=> Reduced FMN + Nicotinamide adenine dinucleotide  (cytosol)
   Genes: G-10077 or G-14969 or EG10334

788. _RXN_8771_Hyum
   Reduced FMN + O2 <=> 5,6-Dimethylbenzimidazole + D-Erythrose 4-phosphate + 2,4,5,6-pyrimidinetetrol  (cytosol)
   Genes: G-10023

789. _27739_RXN_Hyum
   PROTON cy + Glycerol 3-phosphate + CTP <=> CDPglycerol + Diphosphate  (cytosol)
   Genes: BSU35740 or G-44668 or G-44685

790. _RXN_19338_Hyum
   2 [corrinoid adenosyltranferase]-cob(II)inamide + Flavin adenine dinucleotide reduced <=> 2 [corrinoid adenosyltranferase]-cob(I)inamide + Flavin adenine dinucleotide oxidized + 2 PROTON cy  (cytosol)
   Genes: G-10061 or G-11346

791. _RXN_19343_Hyum
   2 ATP + 2 [corrinoid adenosyltranferase]-cob(I)inamide => 2 5'-deoxy-5'-adenosylcobinamide + 2 a + 2 Inorganic triphosphate  (cytosol)
   Genes: G-10061 or G-11346

792. _R346_RXN_Hyum
   5'-deoxy-5'-adenosylcobinamide + H2O => (2R)-(-)-2-hydroxypropylamine + Adenosyl-cobyric acid  (cytosol)
   Genes: G-11339 or G-11342

793. _63110_RXN_Hyum
   (2R)-(-)-2-hydroxypropylamine + Adenosyl-cobyric acid + ATP => PROTON cy + ADP + Phosphate + 5'-deoxy-5'-adenosylcobinamide  (cytosol)

794. _PREPHENATEDEHYDRAT_RXN_Hyum
   PROTON cy + Prephenate => 2-oxo-3-phenylpropanoate + H2O + CO2  (cytosol)
   Genes: G-287 or G-14927 or EG10707

795. _231180_RXN_Hyum
   Acetyl-CoA + Malonyl-[acyl-carrier protein] + PROTON cy <=> an acetoacetyl-[acp] + Coenzyme A + CO2  (cytosol)
   Genes: G-8322 or G185E-6762 or G-15300 or EG10277

796. _RXN_9514_Hyum
   an acetoacetyl-[acp] + Nicotinamide adenine dinucleotide phosphate - reduced + PROTON cy <=> (R)-3-Hydroxybutanoyl-[acyl-carrier protein] + Nicotinamide adenine dinucleotide phosphate  (cytosol)
   Genes: AT1G24360 or G185E-6762 or HS03575 or HS07256 or EG11318

797. _4_2_1_58_RXN_Hyum
   (R)-3-Hydroxybutanoyl-[acyl-carrier protein] <=> H2O + trans-but-2-enoyl-[acp]  (cytosol)
   Genes: G185E-6762 or G66-33210 or EG11284

798. _RXN_9657_Hyum
   trans-but-2-enoyl-[acp] + Nicotinamide adenine dinucleotide - reduced + PROTON cy <=> Butyryl-ACP (n-C4:0ACP) + Nicotinamide adenine dinucleotide  (cytosol)
   Genes: G-10792 or G185E-6762 or G-15301 or G-15302 or EG11528

799. _111264_RXN_Hyum
   L-Idonate + Nicotinamide adenine dinucleotide <=> 5-Dehydro-D-gluconate + Nicotinamide adenine dinucleotide - reduced + PROTON cy  (cytosol)
   Genes: G7893

800. _GLUCONATE_5_DEHYDROGENASE_RXN_Hyum
   5-Dehydro-D-gluconate + Nicotinamide adenine dinucleotide - reduced + PROTON cy <=> D-Gluconate + Nicotinamide adenine dinucleotide  (cytosol)
   Genes: G7892

801. _GLUCONOKIN_RXN_Hyum
   ATP + D-Gluconate => PROTON cy + 6-Phospho-D-gluconate + ADP  (cytosol)
   Genes: HS14230 or EG12629 or EG12152

802. _RXN_3341_Hyum
   6-Phospho-D-gluconate + Nicotinamide adenine dinucleotide => D-Ribulose 5-phosphate + CO2 + Nicotinamide adenine dinucleotide - reduced  (cytosol)
   Genes: G-3221 or G-9942

803. _R10_RXN_Hyum
   D-Ribulose 5-phosphate + Formaldehyde => CPD-26  (cytosol)
   Genes: G-3184 or G-3185 or G-3201 or G-44608

804. _R12_RXN_Hyum
   CPD-26 <=> Beta-D-Fructose 6-phosphate  (cytosol)
   Genes: G-3202 or G-3203 or G-44608

805. _SUCROSE_PHOSPHATE_SYNTHASE_RXN_Hyum
   UDPglucose + Beta-D-Fructose 6-phosphate => 6-O-Phosphonosucrose + UDP + PROTON cy  (cytosol)
   Genes: G-17675 or G-17674 or G-17673

806. _ASPDECARBOX_RXN_Hyum
   PROTON cy + 1-deoxy-1-(N6-lysino)-D-fructose => Beta-Alanine + CO2  (cytosol)
   Genes: G-9457 or EG11747

807. _SAMDECARB_RXN_Hyum
   (S)-S-adenosyl-L-methionine + PROTON cy => CO2 + S-Adenosylmethioninamine  (cytosol)
   Genes: G-8991 or HS04667 or YOL052C or EG10962

808. _SPERMIDINESYN_RXN_Hyum
   Putrescine + S-Adenosylmethioninamine <=> PROTON cy + Spermidine + 5-Methylthioadenosine  (cytosol)
   Genes: G-275 or HS04027 or YPR069C or EG10963

809. _RXN0_5217_Hyum
   1,5-Diaminopentane + S-Adenosylmethioninamine <=> PROTON cy + N-3-aminopropyl-1,5-diaminopentane + 5-Methylthioadenosine  (cytosol)
   Genes: EG10963

810. _ORNDECARBOX_RXN_Hyum
   PROTON cy + Ornithine => CO2 + Putrescine  (cytosol)
   Genes: G-19 or HS03935 or G-11436 or G-11437 or G-11438 or YKL184W or EG10964 or EG10961

811. _N_CARBAMOYLPUTRESCINE_AMIDASE_RXN_Hyum
   2 PROTON cy + N-Carbamoylputrescine + H2O => Putrescine + CO2 + Ammonia  (cytosol)
   Genes: G-1261 or G-37 or G-15133

812. _ARGDECARBOX_RXN_Hyum
   PROTON cy + L-Arginine => CO2 + Agmatine  (cytosol)
   Genes: G-273 or G-7 or G-11428 or G-11429 or G-11430 or G-11431 or G-11432 or G-14582 or G-15131 or HS06971 or EG11501 or EG10959

813. _AGMATINE_DEIMINASE_RXN_Hyum
   H2O + Agmatine => Ammonia + N-Carbamoylputrescine  (cytosol)
   Genes: G-1821 or G-29 or G-15132

814. _AGMATIN_RXN_Hyum
   H2O + Agmatine => Urea + Putrescine  (cytosol)
   Genes: G-274 or HS04051 or EG10960

815. _PRPPSYN_RXN_Hyum
   D-Ribose 5-phosphate + ATP <=> PROTON cy + 5-Phospho-alpha-D-ribose 1-diphosphate + AMP  (cytosol)
   Genes: G-157 or HS07410 or HS02317 or HS11931 or EG10774

816. _HOMOSERDEHYDROG_RXN_Hyum
   L-Aspartate 4-semialdehyde + Nicotinamide adenine dinucleotide - reduced + PROTON cy <=> L-Homoserine + Nicotinamide adenine dinucleotide  (cytosol)
   Genes: EG10590 or EG10998

817. _HOMOSERINE_O_ACETYLTRANSFERASE_RXN_Hyum
   L-Homoserine + Acetyl-CoA <=> O Acetyl L homoserine + Coenzyme A  (cytosol)
   Genes: YNL277W or G-7084 or G-7144 or G-15490

818. _ACETYLHOMOSER_CYS_RXN_Hyum
   O Acetyl L homoserine + Hydrogen sulfide => PROTON cy + L-Homocysteine + Acetate  (cytosol)
   Genes: YLR303W or G-7085 or G18NG-10215

819. _RXN_16205_Hyum
   4-Hydroxy-benzyl alcohol + 2 Azurinox <=> 4-Hydroxybenzaldehyde + 2 PROTON cy + 2 Azurinred  (cytosol)
   Genes: G-44167 or G-44168

820. _HYDROXYBENZALDEHYDE_OXIDATION_NADP_RXN_Hyum
   4-Hydroxybenzaldehyde + Nicotinamide adenine dinucleotide phosphate + H2O => 4-Hydroxybenzoate + Nicotinamide adenine dinucleotide phosphate - reduced + 2 PROTON cy  (cytosol)
   Genes: G-1725 or G-44179

821. _RXN_9222_Hyum
   All-trans-Heptaprenyl diphosphate + 4-Hydroxybenzoate => 3-[(2E,6E,10E,14E,18E,22E)-3,7,11,15,19,23,27-heptamethyloctacosa-2,6,10,14,18,22,26-heptaen-1-yl]-4-hydroxybenzoic acid + Diphosphate  (cytosol)

822. _25139_RXN_Hyum
   (2E,6E,10E,14E,18E,22E,26E,30E)-3,7,11,15,19,23,27,31,35-nonamethylhexatriaconta-2,6,10,14,18,22,26,30,34-nonaen-1-yl trihydrogen diphosphate + 4-Hydroxybenzoate => 3-nonaprenyl-4-hydroxybenzoic acid + Diphosphate  (cytosol)
   Genes: G-10583 or AT4G23660 or G-14898

823. _RXN_9230_Hyum
   All trans Decaprenyl diphosphate + 4-Hydroxybenzoate => 3-Decaprenyl-4-hydroxybenzoate + Diphosphate  (cytosol)
   Genes: HS10617 or G-55025 or HS04454

824. _4OHBENZOATE_OCTAPRENYLTRANSFER_RXN_Hyum
   All-trans-Octaprenyl diphosphate + 4-Hydroxybenzoate => 3-Octaprenyl-4-hydroxybenzoate + Diphosphate  (cytosol)
   Genes: EG11370

825. _4_HYDROXYBENZOATE_3_MONOOXYGENASE_RXN_Hyum
   4-Hydroxybenzoate + O2 + Nicotinamide adenine dinucleotide phosphate - reduced + PROTON cy => 3,4-Dihydroxybenzoate + H2O + Nicotinamide adenine dinucleotide phosphate  (cytosol)
   Genes: G-8966 or G-8990 or G-11258 or G-58114 or G-58121

826. _PROTOCATECHUATE_34_DIOXYGENASE_RXN_Hyum
   O2 + 3,4-Dihydroxybenzoate => 2 PROTON cy + Cis,cis-Butadiene-1,2,4-tricarboxylate  (cytosol)
   Genes: G-2286 or G-2285 or G-10854 or G-10853

827. _RXN_16204_Hyum
   P-Cresol + 2 Azurinox + H2O <=> 4-Hydroxy-benzyl alcohol + 2 PROTON cy + 2 Azurinred  (cytosol)
   Genes: G-44167 or G-44168

828. _TOLUENE_4_MONOOXYGENASE_RXN_Hyum
   Toluene + O2 + Nicotinamide adenine dinucleotide - reduced + PROTON cy => P-Cresol + H2O + Nicotinamide adenine dinucleotide  (cytosol)
   Genes: G-1761 or G-1762 or G-1764 or G-1767 or G-1766 or G-1765 or G-8708 or G-8707 or G-8706 or G-8703 or G-8704 or G-8705

829. _GLUTAMATESYN_RXN_Hyum
   2-Oxoglutarate + L-Glutamine + Nicotinamide adenine dinucleotide phosphate - reduced + PROTON cy => 2 L-Glutamate + Nicotinamide adenine dinucleotide phosphate  (cytosol)
   Genes: EG10403 or EG10404 or G-9964 or G-9965 or G-9961 or G-9960 or G-9959

830. _RXN_8954_Hyum
   GDP-4-dehydro-6-deoxy-D-mannose + L-Glutamate => 2-GDP-(2S,3S,6R)-3-hydroxy-5-amino-6-methyl-3,6-dihydro-2H-pyran + 2-Oxoglutarate + H2O + PROTON cy  (cytosol)
   Genes: G-10352

831. _GLUTAMATE_DEHYDROGENASE_NADP__RXN_Hyum
   Nicotinamide adenine dinucleotide - reduced + 2-Oxoglutarate + Ammonia + PROTON cy => Nicotinamide adenine dinucleotide + H2O + L-Glutamate  (cytosol)
   Genes: G-205 or HS07548 or HS00018 or G-11934

832. _ORNITHINE_GLU_AMINOTRANSFERASE_RXN_Hyum
   Ornithine + 2-Oxoglutarate <=> L-Glutamate + L-Glutamate 5-semialdehyde  (cytosol)
   Genes: G-277 or G-5882 or HS00832 or YLR438W or G-8985 or G-14643 or AT5G46180

833. _GLUTCYSLIG_RXN_Hyum
   L-Glutamate + L-Cysteine + ATP <=> Gamma-L-Glutamyl-L-cysteine + ADP + Phosphate + PROTON cy  (cytosol)
   Genes: G-7664 or G-7663 or HS00434 or HS00071 or AT4G23100 or G-14594 or G-15982 or G-63034 or EG10418

834. _GLUTATHIONE_SYN_RXN_Hyum
   Glycine + Gamma-L-Glutamyl-L-cysteine + ATP <=> Reduced glutathione + ADP + Phosphate + PROTON cy  (cytosol)
   Genes: HS02174 or G-7662 or AT5G27380 or G-63035 or EG10419

835. _RXN_2961_Hyum
   Formaldehyde + Reduced glutathione <=> Hydroxymethylglutathione  (cytosol)
   Genes: G-3142

836. _RXN_2962_Hyum
   Hydroxymethylglutathione + Nicotinamide adenine dinucleotide => S-Formylglutathione + Nicotinamide adenine dinucleotide - reduced + PROTON cy  (cytosol)
   Genes: G-3141 or G-3121 or YDL168W or HS10601 or EG50010

837. _S_FORMYLGLUTATHIONE_HYDROLASE_RXN_Hyum
   S-Formylglutathione + H2O => PROTON cy + Formate + Reduced glutathione  (cytosol)
   Genes: G-3143 or EG12026 or G6208

838. _SALICYLATE_1_MONOOXYGENASE_RXN_Hyum
   2 PROTON cy + Salicylate + O2 + Nicotinamide adenine dinucleotide - reduced => Catechol + CO2 + H2O + Nicotinamide adenine dinucleotide  (cytosol)
   Genes: G-9821 or G-10948 or G-11011

839. _CATECHOL_12_DIOXYGENASE_RXN_Hyum
   Catechol + O2 => 2 PROTON cy + Cis,cis-Muconate  (cytosol)
   Genes: G-2485 or G-11012 or G-11205

840. _RXN_15264_Hyum
   (S)-S-adenosyl-L-methionine + 3-[(1-carboxylatovinyl)oxy]benzoate + H2O <=> 3-{3-[(2R,3S,4R,5R)-5-(6-amino-9H-purin-9-yl)-3,4-dihydroxytetrahydrofuran-2-yl]propanoyl}benzoic acid + L-Methionine + Bicarbonate + PROTON cy  (cytosol)
   Genes: G-17947

841. _RXN_14910_Hyum
   3-{3-[(2R,3S,4R,5R)-5-(6-amino-9H-purin-9-yl)-3,4-dihydroxytetrahydrofuran-2-yl]propanoyl}benzoic acid + H2O + PROTON cy => Futalosine + Ammonia  (cytosol)
   Genes: G-17733

842. _RXN_9780_Hyum
   Futalosine + H2O => De-hypoxanthine futalosine + Hypoxanthine  (cytosol)
   Genes: G-10895

843. _RXN_7682_Hyum
   Hypoxanthine + Nicotinamide adenine dinucleotide + H2O => Xanthine + Nicotinamide adenine dinucleotide - reduced + PROTON cy  (cytosol)
   Genes: AT4G34890 or G-11600 or HS08270 or G7487 or G7486 or G7485

844. _RXN_10623_Hyum
   PROTON cy + All-trans-Octaprenyl diphosphate + 1,4-dihydroxy-6-naphthoate => 2-Demethylmenaquinol 8 + Diphosphate + CO2  (cytosol)

845. _URIDINEKIN_RXN_Hyum
   Uridine + ATP <=> PROTON cy + UMP + ADP  (cytosol)
   Genes: AT5G40870 or HS05429 or HS07003 or YNR012W or EG11701

846. _CYTIDEAM2_RXN_Hyum
   PROTON cy + H2O + Cytidine => Uridine + Ammonia  (cytosol)
   Genes: AT2G19570 or HS08334 or YLR245C or BSU25300 or EG10137

847. _URIDINE_NUCLEOSIDASE_RXN_Hyum
   Uridine + H2O => D-Ribose + Uracil  (cytosol)
   Genes: AT2G36310 or YDR400W or EG11082 or EG12030 or G6358

848. _RIBOKIN_RXN_Hyum
   ATP + D-Ribose <=> D-Ribose 5-phosphate + ADP + PROTON cy  (cytosol)
   Genes: AT1G17160 or EG10818

849. _PHOSPHORIBOKINASE_RXN_Hyum
   D-Ribose 5-phosphate + ATP <=> ADP + 1,5-di-O-phosphonato-alpha-D-ribofuranose + PROTON cy  (cytosol)

850. _RXN_15217_Hyum
   PROTON cy + 2-GDP-(2S,3S,6R)-3-hydroxy-5-amino-6-methyl-3,6-dihydro-2H-pyran <=> 2-GDP-(2S,3S,6R)-3-hydroxy-5-imino-6-methyloxane  (cytosol)

851. _RXN_15218_Hyum
   2-GDP-(2S,3S,6R)-3-hydroxy-5-imino-6-methyloxane + H2O <=> ACAXSHCRYZSKNE-FFJBUIDMSA-L + Ammonia  (cytosol)

852. _RXN_8955_Hyum
   ACAXSHCRYZSKNE-FFJBUIDMSA-L + Nicotinamide adenine dinucleotide - reduced + PROTON cy <=> GDP-beta-L-colitose + Nicotinamide adenine dinucleotide  (cytosol)
   Genes: G-10353

853. _FCLREDUCT_RXN_Hyum
   GDP-4-dehydro-beta-L-fucose + Nicotinamide adenine dinucleotide phosphate - reduced + PROTON cy <=> GDP-beta-L-fucose + Nicotinamide adenine dinucleotide phosphate  (cytosol)
   Genes: AT1G73250 or EG11788

854. _GLUC1PURIDYLTRANS_RXN_Hyum
   1-O-phosphono-alpha-D-glucopyranose + UTP + PROTON cy <=> UDPglucose + Diphosphate  (cytosol)
   Genes: G-146 or AT3G03250 or BSU35670 or G-8664 or HS10006 or MGI:2183447 or AT5G52560 or YKL035W or G-12068 or AT2G35020 or G-43855 or G-44003 or G-44701 or EG11319

855. _UDPGLUCEPIM_RXN_Hyum
   HSCJRCZFDFQWRP-ABVWGUQPSA-L <=> UDPglucose  (cytosol)
   Genes: G-4662 or AT1G12780 or BSU38860 or HS04117 or G-43852 or G-43853 or G185E-7913 or EG10362

856. _GALACTURIDYLYLTRANS_RXN_Hyum
   UDPglucose + Alpha-D-Galactose 1-phosphate <=> HSCJRCZFDFQWRP-ABVWGUQPSA-L + 1-O-phosphono-alpha-D-glucopyranose  (cytosol)
   Genes: G-12067 or HS06274 or EG10366

857. _GLUCOSE_1_PHOSPHAT_RXN_Hyum
   H2O + 1-O-phosphono-alpha-D-glucopyranose => Phosphate + D-Glucose  (cytosol)
   Genes: EG10033 or EG11850

858. _GLUCOKIN_RXN_Hyum
   D-Glucose + ATP => D-Glucose 6-phosphate + ADP + PROTON cy  (cytosol)
   Genes: G-4481 or G-4581 or HS02935 or YCL040W or G-14845 or G-4621 or HS08136 or HS08399 or HS08548 or G-9868 or AT2G19860 or AT4G29130 or EG12957

859. _GLU6PDEHYDROG_RXN_Hyum
   D-Glucose 6-phosphate + Nicotinamide adenine dinucleotide phosphate => 6-phospho-D-glucono-1,5-lactone + Nicotinamide adenine dinucleotide phosphate - reduced + PROTON cy  (cytosol)
   Genes: G-9944 or YNL241C or HS08467 or G-3206 or EG11221

860. _6PGLUCONOLACT_RXN_Hyum
   6-phospho-D-glucono-1,5-lactone + H2O => PROTON cy + 6-Phospho-D-gluconate  (cytosol)
   Genes: AT5G24400 or HS05370 or HS00614 or G6397

861. _PGLUCONDEHYDRAT_RXN_Hyum
   6-Phospho-D-gluconate => 2-Dehydro-3-deoxy-D-gluconate 6-phosphate + H2O  (cytosol)
   Genes: EG10257

862. _RXN_9952_Hyum
   6-Phospho-D-gluconate + Nicotinamide adenine dinucleotide phosphate => D-Ribulose 5-phosphate + CO2 + Nicotinamide adenine dinucleotide phosphate - reduced  (cytosol)
   Genes: G-5301 or HS06949 or EG10411

863. _DIOHBUTANONEPSYN_RXN_Hyum
   D-Ribulose 5-phosphate => PROTON cy + Formate + 3,4-dihydroxy-2-butanone 4-phosphate  (cytosol)
   Genes: G-11172 or G-11178 or AT5G64300 or EG10465

864. _LYSDECARBOX_RXN_Hyum
   L-Lysine + PROTON cy => 1,5-Diaminopentane + CO2  (cytosol)
   Genes: G-9554 or SCO2782 or G-11637 or G-11647 or G6094 or EG10131

865. _ADENYLYLSULFKIN_RXN_Hyum
   Adenosine 5'-phosphosulfate + ATP <=> PROTON cy + 3'-Phosphoadenylyl sulfate + ADP  (cytosol)
   Genes: YKL001C or AT2G14750 or AT4G39940 or HS07544 or HS06566 or EG10185

866. _SULFATE_ADENYLYLTRANS_RXN_Hyum
   PROTON cy + Sulfate + ATP => Adenosine 5'-phosphosulfate + Diphosphate  (cytosol)
   Genes: YJR010W or AT3G22890 or AT4G14680 or AT5G43780 or AT1G19920 or G-9568 or G-9596 or G-12367 or G-12420 or G-12421 or HS07544 or HS06566 or G-18001 or G-18002 or EG10194 or EG10186

867. _PYRROLINECARBREDUCT_RXN_Hyum
   (2S)-3,4-dihydro-2H-pyrrole-2-carboxylate + Nicotinamide adenine dinucleotide - reduced + 2 PROTON cy => L-Proline + Nicotinamide adenine dinucleotide  (cytosol)
   Genes: G-319 or G-80522 or HS06848 or YER023W or EG10769

868. _PROLINE__TRNA_LIGASE_RXN_Hyum
   TRNA(Pro) + L-Proline + ATP <=> L-Prolyl-tRNA(Pro) + Diphosphate + AMP  (cytosol)
   Genes: EG10770

869. _PROLINE_RACEMASE_RXN_Hyum
   L-Proline => (2R)-pyrrolidine-2-carboxylic acid  (cytosol)
   Genes: G-9587

870. _12141_RXN_Hyum
   (2R)-pyrrolidine-2-carboxylic acid + a PrdC protein with thiol/selenol residues <=> 5-Aminopentanoate + a PrdC protein with a selenide-sulfide bridge  (cytosol)
   Genes: G-88 or G-320

871. _BM_Amino_Acids_Hyum
   0.000475423 L-Alanine + 0.000225199 L-Arginine + 0.000236767 L-Asparagine + 0.000279267 1-deoxy-1-(N6-lysino)-D-fructose + 4.5895e-05 L-Cysteine + 0.000416293 L-Glutamate + 0.000178292 L-Glutamine + 9.11846e-05 L-Histidine + 0.000469657 Glycine + 0.00024788 L-Isoleucine + 0.000364381 L-Leucine + 0.000263043 L-Lysine + 0.000183731 L-Phenylalanine + 0.000206267 L-Proline + 0.000221448 L-Serine + 0.000253423 L-Threonine + 7.34606e-05 L-Tryptophan + 0.000130224 L-Tyrosine + 0.000350543 L-Valine => Amino_Acids  (cytosol)

872. _SPONTPRO_RXN_Hyum
   L-Glutamate 5-semialdehyde <=> PROTON cy + H2O + (2S)-3,4-dihydro-2H-pyrrole-2-carboxylate  (cytosol)

873. _24_DIAMINOPENTANOATE_DEHYDROGENASE_RXN_Hyum
   (2R,4S)-2,4-diaminopentanoate + H2O + Nicotinamide adenine dinucleotide <=> (2R)-2-amino-4-oxopentanoate + Ammonia + Nicotinamide adenine dinucleotide - reduced + PROTON cy  (cytosol)
   Genes: G-11571

874. _AKPTHIOL_RXN_Hyum
   Coenzyme A + (2R)-2-amino-4-oxopentanoate => Acetyl-CoA + D-Alanine  (cytosol)
   Genes: G-11572 or G-11573

875. _RXN0_6512_Hyum
   3-oxo-5,6-dehydrosuberyl-CoA + Coenzyme A <=> (E)-3,4-dehydroadipoyl-CoA + Acetyl-CoA  (cytosol)
   Genes: G-12263 or HS00752 or YIL160C or G6718

876. _RXN0_5055_Hyum
   Acetyl-CoA + a [carboxyl-carrier protein dimer]-N6-carboxybiotinyl-L-lysine <=> Malonyl-CoA + a [biotin carboxyl-carrier-protein dimer]-N6-biotinyl-L-lysine  (cytosol)
   Genes: HS05598 or HS01211 or G185E-7559 or G185E-6463 or G-10369 or G-10368 or G-10367 or G-15073 or G-15074 or G-10474 or G-10475 or G-10476 or AT2G38040 or ATCG00500 or EG10217 or EG11647

877. _BIOTIN_CARBOXYL_RXN_Hyum
   a [biotin carboxyl-carrier-protein dimer]-N6-biotinyl-L-lysine + Bicarbonate + ATP => Phosphate + a [carboxyl-carrier protein dimer]-N6-carboxybiotinyl-L-lysine + ADP + PROTON cy  (cytosol)
   Genes: HS05598 or HS01211 or G-10369 or G-10368 or G-10367 or G-15076 or G-10474 or G-10475 or G-10476 or AT5G35360 or EG10276

878. _ASNSYNA_RXN_Hyum
   ATP + 1-deoxy-1-(N6-lysino)-D-fructose + Ammonia <=> Diphosphate + AMP + L-Asparagine + PROTON cy  (cytosol)
   Genes: EG10092 or EG10091

879. _ASPARAGINE__TRNA_LIGASE_RXN_Hyum
   TRNA(Asn) + L-Asparagine + ATP <=> L-Asparaginyl-tRNA(Asn) + Diphosphate + AMP  (cytosol)
   Genes: G-10743 or EG10094

880. _UGD_RXN_Hyum
   UDPglucose + 2 Nicotinamide adenine dinucleotide + H2O <=> 2 Nicotinamide adenine dinucleotide - reduced + 3 PROTON cy + UDP-D-glucuronate  (cytosol)
   Genes: G-8608 or MGI:1306785 or G-17652 or G-44002 or BSU35580 or G7091

881. _PYRAMKIN_RXN_Hyum
   ATP + Pyridoxamine <=> PROTON cy + ADP + Pyridoxamine 5'-phosphate  (cytosol)
   Genes: G3O-10 or HS08466 or G7259

882. _PHOSPHASERDECARB_RXN_Hyum
   Phosphatidylserine + PROTON cy <=> L-1-PHOSPHATIDYL-ETHANOLAMINE + CO2  (cytosol)
   Genes: HS01985 or AT5G57190 or AT4G25970 or AT4G16700 or EG10775

883. _PHOSPHASERSYN_RXN_Hyum
   CDP-diacylglycerol(2-) + L-Serine <=> CMP + Phosphatidylserine + PROTON cy  (cytosol)
   Genes: G-9858 or G-11081 or EG10781

884. _41181_RXN_Hyum
   L-Threonine O-3-phosphate + PROTON cy => D-1-Aminopropan-2-ol O-phosphate + CO2  (cytosol)
   Genes: G-9854 or G-500 or G-80556

885. _RXN_8626_Hyum
   L-Threonine + ATP <=> L-Threonine O-3-phosphate + ADP + PROTON cy  (cytosol)
   Genes: G-80557 or G-80556 or G-10070

886. _SULFITE_REDUCT_RXN_Hyum
   3 Nicotinamide adenine dinucleotide phosphate - reduced + 5 PROTON cy + Sulfite <=> Hydrogen sulfide + 3 Nicotinamide adenine dinucleotide phosphate + 3 H2O  (cytosol)
   Genes: YJR137C or YFR030W or EG10190 or EG10191

887. _ACSERLY_RXN_Hyum
   O-Acetyl-L-serine + Hydrogen sulfide => L-Cysteine + Acetate + PROTON cy  (cytosol)
   Genes: AT4G14880 or AT2G43750 or AT3G59760 or G-16008 or G-58359 or EG10193 or EG10192

888. _CYSTEINE__TRNA_LIGASE_RXN_Hyum
   TRNA(Cys) + L-Cysteine + ATP <=> L-Cysteinyl-tRNA(Cys) + Diphosphate + AMP  (cytosol)
   Genes: EG10196

889. _RXN_12588_Hyum
   Unsulfurated-Sulfur-Acceptors + L-Cysteine => L-Alanine + S-sulfanyl-[sulfur acceptor]  (cytosol)
   Genes: G6906 or G3O-29283 or BSU29590 or HS01304 or G7325

890. _NAD_KIN_RXN_Hyum
   Nicotinamide adenine dinucleotide + ATP <=> PROTON cy + Nicotinamide adenine dinucleotide phosphate + ADP  (cytosol)
   Genes: AT3G21070 or AT1G21640 or G3O-31684 or G3O-30162 or G3O-34081 or HS00233 or EG12192

891. _2771_RXN_Hyum
   PROTON cy + NMN + ATP <=> Nicotinamide adenine dinucleotide + Diphosphate  (cytosol)
   Genes: G-6301 or G-6302 or G-9458 or YLR328W or YGR010W or HS10701 or HS08173 or HS08953 or EG11335

892. _RXN_15741_Hyum
   (1S)-1,4-anhydro-1-(4-hydroxyphenyl)-5-O-phosphonato-D-ribitol + 1-deoxy-1-(N6-lysino)-D-fructose + ATP <=> 4-(beta-D-ribofuranosyl)-N-succinylaminobenzene 5'-phosphate + ADP + Phosphate + 2 PROTON cy  (cytosol)
   Genes: G-34505

893. _RXN_15742_Hyum
   4-(beta-D-ribofuranosyl)-N-succinylaminobenzene 5'-phosphate <=> (1S)-1-(4-aminophenyl)-1,4-anhydro-5-O-phosphonato-D-ribitol + Fumarate  (cytosol)
   Genes: G-34506

894. _RXN_15734_Hyum
   (1S)-1-(4-aminophenyl)-1,4-anhydro-5-O-phosphonato-D-ribitol + CPD-16954 => CPD-16955 + Diphosphate  (cytosol)
   Genes: G-11141

895. _RXN_15733_Hyum
   2-amino-6-[1-hydroxyethyl]-7-methyl-7,8-dihydropterin + ATP <=> CPD-16954 + AMP + PROTON cy  (cytosol)
   Genes: G-15929

896. _RXN_8124_Hyum
   4-Hydroxybenzoate + 5-Phospho-alpha-D-ribose 1-diphosphate + PROTON cy <=> (1S)-1,4-anhydro-1-(4-hydroxyphenyl)-5-O-phosphonato-D-ribitol + CO2 + Diphosphate  (cytosol)
   Genes: G-11117

897. _SORBDEG_PWY_Hyum
   D-Sorbitol 6-phosphate + Nicotinamide adenine dinucleotide <=> Beta-D-Fructose 6-phosphate + Nicotinamide adenine dinucleotide - reduced + PROTON cy  (cytosol)
   Genes: G-134 or G-9972 or EG10971

898. _RXN_8506_Hyum
   Nicotinamide adenine dinucleotide + Flavin adenine dinucleotide reduced <=> Flavin adenine dinucleotide oxidized + Nicotinamide adenine dinucleotide - reduced + 2 PROTON cy  (cytosol)
   Genes: G-11234 or G-11526 or G-80420 or G-80421 or G-80422 or EG10334

899. _RXN0_5224_Hyum
   Bicarbonate + PROTON cy <=> CO2 + H2O  (cytosol)
   Genes: G-11111 or AT3G01500 or G-43870 or G-43871 or HS05785 or TX72_RS11470 or TX72_RS09430 or TX72_RS01030 or TX72_RS11455 or TX72_RS11460 or TX72_RS11590 or TX72_RS11465 or TX72_RS01040 or TX72_RS01035 or TX72_RS07640 or TX72_RS11390 or TX72_RS10380 or TX72_RS11185 or TX72_RS08620 or TX72_RS08625 or TX72_RS08615 or EG10176 or EG12319

900. _UREIDOGLYCOLATE_HYDROLASE_RXN_Hyum
   2 PROTON cy + H2O + (-)-Ureidoglycolate => 2 Ammonia + CO2 + Glyoxylate  (cytosol)
   Genes: AT5G43600

901. _RXN_9660_Hyum
   Trans-Dec-2-enoyl-[acyl-carrier protein] + Nicotinamide adenine dinucleotide - reduced + PROTON cy <=> Decanoyl-ACP (n-C10:0ACP) + Nicotinamide adenine dinucleotide  (cytosol)
   Genes: G-10792 or G185E-6762 or EG11528

902. _PMPOXI_RXN_Hyum
   O2 + H2O + Pyridoxamine 5'-phosphate => Ammonia + Hydrogen peroxide + Pyridoxal 5'-phosphate  (cytosol)
   Genes: G-15540 or YBR035C or HS03105 or EG11487

903. _UDP_GLUCURONATE_4_EPIMERASE_RXN_Hyum
   UDP-D-glucuronate <=> UDPgalacturonate  (cytosol)
   Genes: AT2G45310 or G-17651

904. _SERINE_O_ACETTRAN_RXN_Hyum
   L-Serine + Acetyl-CoA <=> O-Acetyl-L-serine + Coenzyme A  (cytosol)
   Genes: AT3G13110 or AT1G55920 or AT5G56760 or G-16007 or EG10187

905. _RXN_2425_Hyum
   (E)-3,4-dehydroadipoyl-CoA + H2O <=> (3S)-3-Hydroxyadipyl-CoA  (cytosol)
   Genes: G-12264

906. _RXN0_5227_Hyum
   CPD0-1082 + H2O <=> (2S,6R)-2-azaniumyl-6-{[(4R)-4-{[(2S)-2-azaniumylpropanoyl]amino}-4-carboxylatobutanoyl]amino}heptanedioate + D-Alanine  (cytosol)
   Genes: G-55110 or G7147 or G6621

907. _RXN_18014_Hyum
   ATP + D-Alanine + D-alanine-carrier-protein <=> D-Ala-DltC + AMP + Diphosphate  (cytosol)
   Genes: G-44720 or G-44690 or BSU38500 or G-44671 or G-63040

908. _URACIL_PRIBOSYLTRANS_RXN_Hyum
   5-Phospho-alpha-D-ribose 1-diphosphate + Uracil => Diphosphate + UMP  (cytosol)
   Genes: YHR128W or AT3G53900 or EG11332

909. _RXN_12002_Hyum
   ATP + UMP <=> ADP + UDP  (cytosol)
   Genes: HS08663 or AT5G26667 or YKL024C or EG11539

910. _URA_PHOSPH_RXN_Hyum
   Deoxyuridine + Phosphate <=> 2-Deoxy-alpha-D-ribose 1-phosphate + Uracil  (cytosol)
   Genes: HS00053 or G-15523 or HS00442 or EG10219

911. _D_PPENTOMUT_RXN_Hyum
   2-Deoxy-alpha-D-ribose 1-phosphate => 2-Deoxy-D-ribose 5-phosphate  (cytosol)
   Genes: HS09924 or EG10220

912. _THYM_PHOSPH_RXN_Hyum
   2-Deoxy-alpha-D-ribose 1-phosphate + Thymine => Phosphate + Thymidine  (cytosol)
   Genes: G-15523 or HS00442 or EG12159 or EG10219

913. _XANTHOSINEPHOSPHORY_RXN_Hyum
   Xanthosine + Phosphate <=> Xanthine + Alpha-D-Ribose 1-phosphate  (cytosol)
   Genes: HS02151 or G85 or EG12159

914. _RXN0_1402_Hyum
   Alpha-D-Ribose 1-phosphate + ATP => ADP + 1,5-di-O-phosphonato-alpha-D-ribofuranose + PROTON cy  (cytosol)

915. _PYRUVATE_CARBOXYLASE_RXN_Hyum
   Pyruvate + Bicarbonate + ATP => PROTON cy + Oxaloacetate + ADP + Phosphate  (cytosol)
   Genes: G-7701 or G-11109 or G-11110 or G-10390 or G-11108 or G-11107 or HS10697

916. _RXN_13202_Hyum
   Ammonia + 2 ATP + Bicarbonate => 2 ADP + Carbamoyl phosphate + 2 PROTON cy + Phosphate  (cytosol)
   Genes: HS00415

917. _CATECHOL_23_DIOXYGENASE_RXN_Hyum
   Catechol + O2 => 2-Hydroxymuconate semialdehyde + PROTON cy  (cytosol)
   Genes: G-2481

918. _RXN_8527_Hyum
   2-Hydroxymuconate semialdehyde + H2O + Nicotinamide adenine dinucleotide => 2-Hydroxymuconate + Nicotinamide adenine dinucleotide - reduced + 2 PROTON cy  (cytosol)
   Genes: G-2482 or G-11543

919. _RXN_8529_Hyum
   2-Hydroxymuconate <=> (3E)-2-oxohex-3-enedioic acid  (cytosol)
   Genes: G-9772 or G-11544 or G-11245

920. _HOMOSERKIN_RXN_Hyum
   L-Homoserine + ATP => PROTON cy + O-Phospho-L-homoserine + ADP  (cytosol)
   Genes: G-80660 or G-1361 or G-11197 or EG10999

921. _THRESYN_RXN_Hyum
   O-Phospho-L-homoserine + H2O => Phosphate + L-Threonine  (cytosol)
   Genes: G-11198 or EG11000

922. _RXN_15122_Hyum
   L-Threonine => (2Z)-2-aminobut-2-enoic acid + H2O + PROTON cy  (cytosol)
   Genes: HS05952 or HS06616 or EG10990 or EG10493

923. _RXN_15121_Hyum
   (2Z)-2-aminobut-2-enoic acid => 2-iminiobutanoate  (cytosol)
   Genes: HS05952 or HS06616 or EG10990 or EG10493 or G-44600 or G-6564 or YAL012W or EG10582 or HS04050

924. _THREONINE__TRNA_LIGASE_RXN_Hyum
   TRNA(Thr) + L-Threonine + ATP <=> L-Threonyl-tRNA(Thr) + Diphosphate + AMP  (cytosol)
   Genes: EG11001

925. _ATPPHOSPHORIBOSYLTRANS_RXN_Hyum
   ATP + 5-Phospho-alpha-D-ribose 1-diphosphate => 1-(5-Phosphoribosyl)-ATP + Diphosphate  (cytosol)
   Genes: G-216 or AT1G58080 or AT1G09795 or EG10449